One subsystem of KBase model GCF_000260985.4, a genome-scale metabolic model of Methylophaga nitratireducenticrescens: 6 reactions and 7 genes.
The model file names no subsystems; reactions are grouped by the subsystem or pathway that their identifiers have in BiGG, VMH, KEGG or MetaCyc, so a group may be only a fragment of its pathway.

- ATP + D-Tagatose 6-phosphate <=> ADP + H+ + D-Tagatose 1,6-biphosphate in the cytosol. ATP:D-tagatose-6-phosphate 1-phosphotransferase (EC 2.7.1.11, 2.7.1.144, 2.7.1.56), encoded by Q7A_RS10010.
- UDP-glucose <=> UDP-galactose in the cytosol. UDPglucose 4-epimerase (EC 5.1.3.2), encoded by Q7A_RS14325 and Q7A_RS05295 and Q7A_RS06805 and Q7A_RS06885 and Q7A_RS05340.
- H2O + Stachyose => Galactose + Melitose in the cytosol. a-galactosidase (stachyose) (EC 3.2.1.22), encoded by Q7A_RS12240.
- H2O + Melibiose <=> D-Glucose + Galactose in the cytosol. melibiose galactohydrolase (EC 3.2.1.22), encoded by Q7A_RS12240.
- H2O + Melitose => Sucrose + Galactose in the cytosol. Raffinose galactohydrolase (EC 3.2.1.22), encoded by Q7A_RS12240.
- H2O + Manninotriose => Galactose + Melibiose in the cytosol. rxn03838 (EC 3.2.1.22), encoded by Q7A_RS12240.

Subsystem: Galactose metabolism